Valine, leucine and isoleucine degradation in an organism or community that the file does not name
Subsystem of target_model_Cluster16_nrps (kaist-sbml/gem), a genome-scale metabolic model of an organism or community that the file does not name. It holds 6 reactions and 3 genes.

reaction | equation | compartment | EC | gene rule | PMID
(S)-Methylmalonate semialdehyde:NAD+ oxidoreductase | NAD+ + H2O + (S)-Methylmalonate semialdehyde ⇌ NADH + methylmalonate(2-) + 2 H+ | cytoplasm | - | XNR_RS19840 | -
(S)-2-methylbutanoyl-CoA:acceptor 2,3-oxidoreductase | (S)-2-Methylbutanoyl-CoA + A ⇌ trans-2-Methylbut-2-enoyl-CoA + a reduced electron acceptor | cytoplasm | - | XNR_RS28840 | -
(2S,3S)-3-Hydroxy-2-methylbutanoyl-CoA hydro-liase | H2O + trans-2-Methylbut-2-enoyl-CoA ⇌ (S)-3-Hydroxy-2-methylbutyryl-CoA | cytoplasm | - | XNR_RS00725 | -
2-methylpropanoyl-CoA:(acceptor) 2,3-oxidoreductase | Isobutyryl-CoA + A ⇌ 2-Methylprop-2-enoyl-CoA + a reduced electron acceptor | cytoplasm | - | XNR_RS28840 | -
(S)-3-Hydroxyisobutyryl-CoA hydro-lyase | H2O + 2-Methylprop-2-enoyl-CoA ⇌ (S)-3-Hydroxyisobutyryl-CoA | cytoplasm | - | XNR_RS00725 | -
3-hydroxyisovaleryl-CoA hydro-lyase | H2O + 3-Methylbut-2-enoyl-CoA ⇌ 3-hydroxyisovaleryl-CoA | cytoplasm | - | XNR_RS00725 | -